Roseburia intestinalis L1 82 (maitevs/proyecto_redes): Lysine metabolism
Organism: Roseburia intestinalis
4 reactions and 4 genes.
The model file names no subsystems; reactions are grouped by the subsystem or pathway that their identifiers have in BiGG, VMH, KEGG or MetaCyc, so a group may be only a fragment of its pathway.

- LL-2,6-Diaminoheptanedioate + 2-Oxoglutarate ⇌ L-glutamate + Proton + Water + 2,3,4,5-Tetrahydrodipicolinate in the cytosol. L,L-diaminopimelate aminotransferase, encoded by 536231.5.peg.2520.
- 4-hydroxy-tetrahydrodipicolinate + Proton + Nicotinamide adenine dinucleotide - reduced ⇌ Water + Nicotinamide adenine dinucleotide + 2,3,4,5-Tetrahydrodipicolinate in the cytosol. 4-hydroxy-tetrahydrodipicolinate reductase, encoded by 536231.5.1692.peg.
- L-2-Amino-6-oxopimelate → Proton + Water + 2,3,4,5-Tetrahydrodipicolinate in the cytosol. L-2-Amino-6-oxopimelate conversion to 2,3,4,5-Tetrahydrodipicolinate (spontaneous), encoded by 536231.5.2520_12.peg.
- L-Aspartate 4-semialdehyde + Pyruvate ⇌ 4-hydroxy-tetrahydrodipicolinate + Water + Proton in the cytosol. 4-hydroxy-tetrahydrodipicolinate synthase, encoded by 536231.5.1691.peg.